One subsystem of SRR9206118.asm1 (Gibbons-Lab/2021_microbiome_course_data), a genome-scale metabolic model of an organism or community that the file does not name: 20 reactions and 7 genes.
The model file names no subsystems; reactions are grouped by the subsystem or pathway that their identifiers have in BiGG, VMH, KEGG or MetaCyc, so a group may be only a fragment of its pathway.

1. DATP:cytidine 5'-phosphotransferase, EC 2.7.1.48
   Cytidine + DATP → CMP + DADP + H+  (cytosol)
   Genes: k141_184_12

2. DATP:uridine 5'-phosphotransferase, EC 2.7.1.48
   DATP + Uridine → DADP + H+ + UMP  (cytosol)
   Genes: k141_184_12

3. DCMP deaminase, EC 3.5.4.12
   DCMP + H2O + H+ → DUMP + Ammonium  (cytosol)
   Genes: k141_12_21 or k141_19_14

4. DGTP:cytidine 5'-phosphotransferase, EC 2.7.1.48
   Cytidine + DGTP → CMP + DGDP + H+  (cytosol)
   Genes: k141_184_12

5. DGTP:uridine 5'-phosphotransferase, EC 2.7.1.48
   DGTP + Uridine → DGDP + H+ + UMP  (cytosol)
   Genes: k141_184_12

6. Dihydropyrimidinase, EC 3.5.2.2
   5,6-dihydrouracil + H2O → N-Carbamoyl-beta-alanine + H+  (cytosol)

7. Beta-ureidopropionase, EC 3.5.1.6
   N-Carbamoyl-beta-alanine + H2O + 2 H+ → Beta-Alanine + CO2 + Ammonium  (cytosol)
   Genes: k141_64_148

8. DTTP:cytidine 5'-phosphotransferase, EC 2.7.1.48
   Cytidine + DTTP → CMP + DTDP + H+  (cytosol)
   Genes: k141_184_12

9. DTTP:uridine 5'-phosphotransferase, EC 2.7.1.48
   DTTP + Uridine → DTDP + H+ + UMP  (cytosol)
   Genes: k141_184_12

10. RNTR3_2
   CTP + Reduced FMN → DCTP + FMN C17H19N4O9P + H2O  (cytosol)
   Genes: k141_50_25

11. DCTP:cytidine 5'-phosphotransferase, EC 2.7.1.48
   Cytidine + DCTP → CMP + DCDP + H+  (cytosol)
   Genes: k141_184_12

12. DCTP:uridine 5'-phosphotransferase, EC 2.7.1.48
   DCTP + Uridine → DCDP + H+ + UMP  (cytosol)
   Genes: k141_184_12

13. RNTR4_2
   Reduced FMN + UTP → DUTP + FMN C17H19N4O9P + H2O  (cytosol)
   Genes: k141_50_25

14. DUTP:cytidine 5'-phosphotransferase, EC 2.7.1.48
   Cytidine + DUTP ⇌ CMP + DUDP + H+  (cytosol)
   Genes: k141_184_12

15. DUTP:uridine 5'-phosphotransferase, EC 2.7.1.48
   DUTP + Uridine → DUDP + H+ + UMP  (cytosol)
   Genes: k141_184_12

16. UTP:cytidine 5'-phosphotransferase, EC 2.7.1.48
   Cytidine + UTP → CMP + H+ + UDP  (cytosol)
   Genes: k141_184_12

17. UTP:uridine 5'-phosphotransferase, EC 2.7.1.48
   Uridine + UTP → H+ + UDP + UMP  (cytosol)
   Genes: k141_184_12

18. ITP:cytidine 5'-phosphotransferase, EC 2.7.1.48
   Cytidine + ITP → CMP + H+ + IDP  (cytosol)
   Genes: k141_184_12 or k141_39_80

19. Pyruvate kinase(5), EC 2.7.1.40
   H+ + IDP + Phosphoenolpyruvate → ITP + Pyruvate  (cytosol)
   Genes: k141_164_40

20. Uridine kinase (ITP:Uridine), EC 2.7.1.48
   ITP + Uridine → H+ + IDP + UMP  (cytosol)
   Genes: k141_184_12 or k141_39_80

Subsystem: Pyrimidine metabolism